Pathway: Porphyrin metabolism - Escherichia coli O104:H4 2011C-3493 (EAEC)
KEGG pathway esl00860
Organism: Escherichia coli O104:H4 2011C-3493 (EAEC) (Prokaryotes > Bacteria > Enterobacteria > Escherichia)
Projected from a reference pathway through KEGG orthologs, so not all of it need apply to this organism.
Class: Metabolism > Metabolism of cofactors and vitamins

Porphyrins are a group of chemical compounds with the backbone ring structure consisting of four linked pyrrole units. Metal complexes of porphyrins, as well as those of corrinoids with the one-carbon shorter ring structure, play important biological roles. They include iron-containing heme, magnesium-containing chlorophyll, nickel-containing coenzyme F430 and cobalt-containing cobamide (such as vitamin B12 coenzyme) as shown in this map.

Heme biosynthesis, plants and bacteria, glutamate => heme (module M00121, complete in this genome):
Step 1: L-Glutamate => L-Glutamyl-tRNA(Glu). tRNA(Glu) + L-Glutamate + ATP <=> L-Glutamyl-tRNA(Glu) + Diphosphate + AMP (R05578, EC 6.1.1.17). Catalysed by glutamyl-tRNA synthetase: gltX (O3K_07390).
Step 2: L-Glutamyl-tRNA(Glu) => (S)-4-Amino-5-oxopentanoate. L-Glutamyl-tRNA(Glu) + NADPH + H+ <=> (S)-4-Amino-5-oxopentanoate + tRNA(Glu) + NADP+ (R04109, EC 1.2.1.70). Catalysed by glutamyl-tRNA reductase: hemA (O3K_14605).
Step 3: (S)-4-Amino-5-oxopentanoate => 5-Aminolevulinate. 5-Aminolevulinate <=> (S)-4-Amino-5-oxopentanoate (R02272, EC 5.4.3.8). Catalysed by glutamate-1-semialdehyde 2,1-aminomutase: O3K_20790.
Step 4: 5-Aminolevulinate => Porphobilinogen. 2 5-Aminolevulinate <=> Porphobilinogen + 2 H2O (R00036, EC 4.2.1.24). Catalysed by porphobilinogen synthase: O3K_19645.
Step 5: Porphobilinogen => Hydroxymethylbilane. 4 Porphobilinogen + H2O <=> Hydroxymethylbilane + 4 Ammonia (R00084, EC 2.5.1.61). Catalysed by hydroxymethylbilane synthase: hemC (O3K_24855).
Step 6: Hydroxymethylbilane => Uroporphyrinogen III. Hydroxymethylbilane <=> Uroporphyrinogen III + H2O (R03165, EC 4.2.1.75). Catalysed by uroporphyrinogen-III synthase: hemD (O3K_24860).
Step 7: Uroporphyrinogen III => Coproporphyrinogen III. Uroporphyrinogen III <=> Coproporphyrinogen III + 4 CO2 (R03197, EC 4.1.1.37). Catalysed by uroporphyrinogen decarboxylase: hemE (O3K_23870).
Step 8: Coproporphyrinogen III => Protoporphyrinogen IX. Coproporphyrinogen III + Oxygen <=> Protoporphyrinogen IX + 2 CO2 + 2 H2O (R03220, EC 1.3.3.3). Catalysed by coproporphyrinogen III oxidase: O3K_07225. Alternatively: Coproporphyrinogen III + 2 S-Adenosyl-L-methionine <=> Protoporphyrinogen IX + 2 CO2 + 2 L-Methionine + 2 5'-Deoxyadenosine (R06895, EC 1.3.98.3). Catalysed by oxygen-independent coproporphyrinogen III oxidase: O3K_24550.
Step 9: Protoporphyrinogen IX => Protoporphyrin. Protoporphyrinogen IX + 3 Quinone <=> Protoporphyrin + 3 Hydroquinone (R09489, EC 1.3.5.3). Catalysed by menaquinone-dependent protoporphyrinogen oxidase: hemG (O3K_24615).
Step 10: Protoporphyrin => Heme. Protoporphyrin + Fe2+ <=> Heme + 2 H+ (R00310, EC 4.98.1.1). Catalysed by protoporphyrin/coproporphyrin ferrochelatase: hemH (O3K_19115).

Siroheme biosynthesis, glutamyl-tRNA => siroheme (module M00846, complete in this genome):
Step 1: L-Glutamyl-tRNA(Glu) => (S)-4-Amino-5-oxopentanoate. Reaction R04109 (hemA), as in step 2 of module M00121.
Step 2: (S)-4-Amino-5-oxopentanoate => 5-Aminolevulinate. Reaction R02272 (O3K_20790), as in step 3 of module M00121.
Step 3: 5-Aminolevulinate => Porphobilinogen. Reaction R00036 (O3K_19645), as in step 4 of module M00121.
Step 4: Porphobilinogen => Hydroxymethylbilane. Reaction R00084 (hemC), as in step 5 of module M00121.
Step 5: Hydroxymethylbilane => Uroporphyrinogen III. Reaction R03165 (hemD), as in step 6 of module M00121.
Step 6: Uroporphyrinogen III => Precorrin 2. 2 S-Adenosyl-L-methionine + Uroporphyrinogen III <=> 2 S-Adenosyl-L-homocysteine + Precorrin 2 (R03194, EC 2.1.1.107). Catalysed by uroporphyrin-III C-methyltransferase / precorrin-2 dehydrogenase / sirohydrochlorin ferrochelatase: cysG (O3K_02225); uroporphyrin-III C-methyltransferase: O3K_24865.
Step 7: Precorrin 2 => Sirohydrochlorin. Precorrin 2 + NAD+ <=> Sirohydrochlorin + NADH + H+ (R03947, EC 1.3.1.76). Catalysed by uroporphyrin-III C-methyltransferase / precorrin-2 dehydrogenase / sirohydrochlorin ferrochelatase: cysG.
Step 8: Sirohydrochlorin => Siroheme. Siroheme + 2 H+ <=> Fe2+ + Sirohydrochlorin (R02864, EC 4.99.1.4). Catalysed by uroporphyrin-III C-methyltransferase / precorrin-2 dehydrogenase / sirohydrochlorin ferrochelatase: cysG.

Cobalamin biosynthesis, cobyrinate a,c-diamide => cobalamin (module M00122, partly present):
Step 1: Cob(II)yrinate a,c diamide => Adenosyl cobyrinate a,c diamide. 2 ATP + 2 Cob(II)yrinate a,c diamide + [Reduced NADPH---hemoprotein reductase] <=> 2 Triphosphate + 2 Adenosyl cobyrinate a,c diamide + [Oxidized NADPH---hemoprotein reductase] (R12184, EC 2.5.1.17). Catalysed by cob(I)alamin adenosyltransferase: O3K_14005.
Step 2: Adenosyl cobyrinate a,c diamide => Adenosyl cobyrinate hexaamide. Reaction R05225. No gene is listed for this step.
Step 3: Adenosyl cobyrinate hexaamide => Adenosyl cobinamide. Reaction R07302. No gene is listed for this step.
Step 4: Adenosyl cobinamide => Adenosyl cobinamide phosphate. Adenosyl cobinamide + ATP <=> Adenosyl cobinamide phosphate + ADP (R05221, EC 2.7.1.156). Catalysed by adenosylcobinamide kinase / adenosylcobinamide-phosphate guanylyltransferase: cobU (O3K_09605). Alternatively: Adenosyl cobinamide + GTP <=> Adenosyl cobinamide phosphate + GDP (R06558, EC 2.7.1.156). Catalysed by adenosylcobinamide kinase / adenosylcobinamide-phosphate guanylyltransferase: cobU.
Step 5: Adenosyl cobinamide phosphate => Adenosine-GDP-cobinamide. Adenosyl cobinamide phosphate + GTP <=> Adenosine-GDP-cobinamide + Diphosphate (R05222, EC 2.7.7.62). Catalysed by adenosylcobinamide kinase / adenosylcobinamide-phosphate guanylyltransferase: cobU.
Step 6: New starting compound: Dimethylbenzimidazole => N1-(5-Phospho-alpha-D-ribosyl)-5,6-dimethylbenzimidazole. Nicotinate D-ribonucleotide + Dimethylbenzimidazole <=> Nicotinate + N1-(5-Phospho-alpha-D-ribosyl)-5,6-dimethylbenzimidazole + H+ (R04148, EC 2.4.2.21). Catalysed by nicotinate-nucleotide--dimethylbenzimidazole phosphoribosyltransferase: cobT (O3K_09615).
Step 7: N1-(5-Phospho-alpha-D-ribosyl)-5,6-dimethylbenzimidazole => alpha-Ribazole. N1-(5-Phospho-alpha-D-ribosyl)-5,6-dimethylbenzimidazole + H2O <=> alpha-Ribazole + Orthophosphate (R04594, EC 3.1.3.73). Catalysed by alpha-ribazole phosphatase: O3K_18400.
Step 8: Adenosine-GDP-cobinamide + alpha-Ribazole => Cobamide coenzyme. Cobamide coenzyme + GMP <=> Adenosine-GDP-cobinamide + alpha-Ribazole (R05223, EC 2.7.8.26). Catalysed by adenosylcobinamide-GDP ribazoletransferase: cobS (O3K_09610).

Further reactions:
Coproporphyrin III => Fe-coproporphyrin III. Fe-coproporphyrin III + 2 H+ <=> Coproporphyrin III + Fe2+ (R11329, EC 4.99.1.9). Catalysed by protoporphyrin/coproporphyrin ferrochelatase: hemH.
Cob(I)yrinate a,c diamide => Adenosyl cobyrinate a,c diamide. Cob(I)yrinate a,c diamide + ATP <=> Adenosyl cobyrinate a,c diamide + Triphosphate (R05220, EC 2.5.1.17). Catalysed by cob(I)alamin adenosyltransferase: O3K_14005.
Uroporphyrinogen I => Coproporphyrinogen I. Uroporphyrinogen I <=> Coproporphyrinogen I + 4 CO2 (R04972, EC 4.1.1.37). Catalysed by uroporphyrinogen decarboxylase: hemE.
Fe2+ => Fe3+. Oxygen + 4 Fe2+ + 4 H+ <=> 4 Fe3+ + 2 H2O (R00078, EC 1.16.3.1). Catalysed by bacterioferritin: O3K_02385.
Bilirubin beta-diglucuronide => D-Urobilinogen. Bilirubin beta-diglucuronide + 2 H2O + 3 Reduced acceptor <=> D-Urobilinogen + 2 D-Glucuronate + 3 Acceptor (R04979, EC 3.2.1.31). Catalysed by beta-glucuronidase: O3K_12150.
Heme => Heme O. Heme + H2O + trans,trans-Farnesyl diphosphate <=> Heme O + Diphosphate (R07411, EC 2.5.1.141). Catalysed by heme o synthase: O3K_19350.
Cob(I)alamin => Cobamide coenzyme. ATP + Cob(I)alamin <=> Triphosphate + Cobamide coenzyme (R01492, EC 2.5.1.154, 2.5.1.17). Catalysed by ethanolamine utilization cobalamin adenosyltransferase: O3K_07155; cob(I)alamin adenosyltransferase: O3K_14005.
Cobinamide => Adenosyl cobinamide. ATP + Cobinamide <=> Triphosphate + Adenosyl cobinamide (R07268, EC 2.5.1.17). Catalysed by cob(I)alamin adenosyltransferase: O3K_14005.

Modules complete in this genome:
Heme biosynthesis, plants and bacteria, glutamate => heme (M00121)
Siroheme biosynthesis, glutamyl-tRNA => siroheme (M00846)
